W298_S161.asm1 (Gibbons-Lab/2023_cdiff_venturelli): ATP-driven transport
Organism: an organism or community that the file does not name
13 reactions and 25 genes.
The model file names no subsystems; reactions are grouped by the subsystem or pathway that their identifiers have in BiGG, VMH, KEGG or MetaCyc, so a group may be only a fragment of its pathway.

1. L-arginine transport via ABC system, EC 3.6.3.21
   L-Arginine [extracellular space] + ATP [cytosol] + H2O [cytosol] → ADP [cytosol] + L-Arginine [cytosol] + H+ [cytosol] + Phosphate [cytosol]
   Genes: W298_S161_k141_128_98 or W298_S161_k141_23_57 or W298_S161_k141_23_58 or W298_S161_k141_57_269 or W298_S161_k141_57_270 or W298_S161_k141_57_293 or (W298_S161_k141_23_173 and W298_S161_k141_23_59)

2. L-asparagine transport via ABC system
   L-Asparagine [extracellular space] + ATP [cytosol] + H2O [cytosol] → ADP [cytosol] + L-Asparagine [cytosol] + H+ [cytosol] + Phosphate [cytosol]
   Genes: W298_S161_k141_128_98 or W298_S161_k141_23_57 or W298_S161_k141_23_58 or W298_S161_k141_57_269 or W298_S161_k141_57_270

3. Glycine transport via ABC system
   ATP [cytosol] + Glycine [extracellular space] + H2O [cytosol] → ADP [cytosol] + Glycine [cytosol] + H+ [cytosol] + Phosphate [cytosol]
   Genes: W298_S161_k141_128_98 or W298_S161_k141_23_57 or W298_S161_k141_23_58 or W298_S161_k141_57_269 or W298_S161_k141_57_270

4. L-lysine transport via ABC system, EC 3.6.3.21
   ATP [cytosol] + H2O [cytosol] + L-Lysine [extracellular space] → ADP [cytosol] + H+ [cytosol] + L-Lysine [cytosol] + Phosphate [cytosol]
   Genes: W298_S161_k141_128_98 or W298_S161_k141_23_57 or W298_S161_k141_23_58 or W298_S161_k141_57_269 or W298_S161_k141_57_270

5. NAabc
   ATP [cytosol] + H2O [cytosol] + Sodium [extracellular space] → ADP [cytosol] + H+ [cytosol] + Sodium [cytosol] + Phosphate [cytosol]
   Genes: W298_S161_k141_19_16 or W298_S161_k141_35_114 or W298_S161_k141_35_115 or W298_S161_k141_35_69

6. NO3abc
   ATP [cytosol] + H2O [cytosol] + Nitrate [extracellular space] → ADP [cytosol] + H+ [cytosol] + Nitrate [cytosol] + Phosphate [cytosol]
   Genes: W298_S161_k141_119_251 or W298_S161_k141_119_255 or (W298_S161_k141_117_33 and W298_S161_k141_117_34 and W298_S161_k141_117_35) or (W298_S161_k141_29_120 and W298_S161_k141_29_121 and W298_S161_k141_57_187) or (W298_S161_k141_57_110 and W298_S161_k141_57_111 and W298_S161_k141_57_112)

7. PHEabc
   ATP [cytosol] + H2O [cytosol] + L-Phenylalanine [extracellular space] → ADP [cytosol] + H+ [cytosol] + L-Phenylalanine [cytosol] + Phosphate [cytosol]
   Genes: W298_S161_k141_128_98 or W298_S161_k141_23_57 or W298_S161_k141_23_58 or W298_S161_k141_57_269 or W298_S161_k141_57_270

8. PPATabc
   ATP [cytosol] + H2O [cytosol] + Phosphonate [extracellular space] → ADP [cytosol] + H+ [cytosol] + Phosphate [cytosol] + Phosphonate [cytosol]
   Genes: W298_S161_k141_84_119 or W298_S161_k141_84_120

9. L-serine transport via ABC system
   ATP [cytosol] + H2O [cytosol] + L-Serine [extracellular space] → ADP [cytosol] + H+ [cytosol] + Phosphate [cytosol] + L-Serine [cytosol]
   Genes: W298_S161_k141_128_98 or W298_S161_k141_23_57 or W298_S161_k141_23_58 or W298_S161_k141_57_269 or W298_S161_k141_57_270

10. TAGabc
   ATP [cytosol] + H2O [cytosol] + D-Tagaturonate [extracellular space] → ADP [cytosol] + 2 H+ [cytosol] + Phosphate [cytosol] + D-Tagaturonate [cytosol]

11. L-threonine transport via ABC system
   ATP [cytosol] + H2O [cytosol] + L-Threonine [extracellular space] → ADP [cytosol] + H+ [cytosol] + Phosphate [cytosol] + L-Threonine [cytosol]
   Genes: W298_S161_k141_128_98 or W298_S161_k141_23_57 or W298_S161_k141_23_58 or W298_S161_k141_57_269 or W298_S161_k141_57_270

12. TRPabc
   ATP [cytosol] + H2O [cytosol] + L-Tryptophan [extracellular space] → ADP [cytosol] + H+ [cytosol] + Phosphate [cytosol] + L-Tryptophan [cytosol]
   Genes: W298_S161_k141_128_98 or W298_S161_k141_23_57 or W298_S161_k141_23_58 or W298_S161_k141_57_269 or W298_S161_k141_57_270

13. TYRabc
   ATP [cytosol] + H2O [cytosol] + L-Tyrosine [extracellular space] → ADP [cytosol] + H+ [cytosol] + Phosphate [cytosol] + L-Tyrosine [cytosol]
   Genes: W298_S161_k141_128_98 or W298_S161_k141_23_57 or W298_S161_k141_23_58 or W298_S161_k141_57_269 or W298_S161_k141_57_270